Metabolic pathways - Myroides sp. ZB35 (part 4 of 6)
KEGG pathway myz01100
Organism: Myroides sp. ZB35 (Prokaryotes > Bacteria > Bacteroidota > Myroides)
The steps and any description are KEGG's general ones. This genome's genes are matched to them by orthology.
Only part of this genome's gene assignments is listed here.

Methionine degradation (module M00035, partly present):
4. L-Serine + L-Homocysteine <=> L-Cystathionine. L-Serine + L-Homocysteine <=> L-Cystathionine + H2O (R01290, EC 4.2.1.22). Catalysed by cystathionine beta-synthase: BK054_09820.

Polyamine biosynthesis, arginine => agmatine => putrescine => spermidine (module M00133, partly present):
1. L-Arginine <=> Agmatine. L-Arginine <=> Agmatine + CO2 (R00566, EC 4.1.1.19). Catalysed by arginine decarboxylase: BK054_14250.
2. Agmatine <=> Putrescine. Agmatine + H2O <=> Putrescine + Urea (R01157, EC 3.5.3.11). Catalysed by agmatinase: BK054_08810.
3. New starting compound: S-Adenosyl-L-methionine <=> S-Adenosylmethioninamine. Reaction R00178.
4. S-Adenosylmethioninamine + Putrescine <=> Spermidine. S-Adenosylmethioninamine + Putrescine <=> 5'-Methylthioadenosine + Spermidine (R01920, EC 2.5.1.16). Catalysed by spermidine synthase: BK054_13450.

Propanoyl-CoA metabolism, propanoyl-CoA => succinyl-CoA (module M00741, partly present):
1. Propanoyl-CoA <=> (S)-Methylmalonyl-CoA. ATP + Propanoyl-CoA + HCO3- <=> ADP + Orthophosphate + (S)-Methylmalonyl-CoA (R01859, EC 6.4.1.3). Catalysed by propionyl-CoA carboxylase beta subunit: BK054_04305.
2. (S)-Methylmalonyl-CoA <=> (R)-Methylmalonyl-CoA. (R)-Methylmalonyl-CoA <=> (S)-Methylmalonyl-CoA (R02765, EC 5.1.99.1). Catalysed by methylmalonyl-CoA/ethylmalonyl-CoA epimerase: BK054_07660.
3. (R)-Methylmalonyl-CoA <=> Succinyl-CoA (R00833, EC 5.4.99.2). Catalysed by methylmalonyl-CoA mutase: BK054_09155, BK054_09160.

Assimilatory sulfate reduction, sulfate => H2S (module M00176, partly present):
1. Sulfate <=> Adenylyl sulfate. ATP + Sulfate <=> Diphosphate + Adenylyl sulfate (R00529, EC 2.7.7.4). Catalysed by sulfate adenylyltransferase subunit 1: BK054_14385; sulfate adenylyltransferase subunit 2: BK054_14390.
2. Adenylyl sulfate <=> 3'-Phosphoadenylyl sulfate. Reaction R00509.
3. 3'-Phosphoadenylyl sulfate <=> Sulfite. Thioredoxin + 3'-Phosphoadenylyl sulfate <=> Thioredoxin disulfide + Sulfite + Adenosine 3',5'-bisphosphate (R02021, EC 1.8.4.8). Catalysed by phosphoadenosine phosphosulfate reductase: BK054_14395.
4. Sulfite <=> Hydrogen sulfide. Hydrogen sulfide + 3 NADP+ + 3 H2O <=> Sulfite + 3 NADPH + 3 H+ (R00858, EC 1.8.1.2). Catalysed by sulfite reductase (NADPH) flavoprotein alpha-component: BK054_14365; sulfite reductase (NADPH) hemoprotein beta-component: BK054_14360.

Isoleucine biosynthesis, pyruvate => 2-oxobutanoate (module M00535, partly present):
1. Pyruvate <=> (R)-2-Methylmalate. Reaction R07399.
2. (R)-2-Methylmalate <=> 2-Methylmaleate. (R)-2-Methylmalate <=> 2-Methylmaleate + H2O (R03896, EC 4.2.1.35). Catalysed by 3-isopropylmalate/(R)-2-methylmalate dehydratase large subunit: BK054_10060; 3-isopropylmalate/(R)-2-methylmalate dehydratase small subunit: BK054_10055.
3. 2-Methylmaleate <=> D-erythro-3-Methylmalate. 2-Methylmaleate + H2O <=> D-erythro-3-Methylmalate (R03898, EC 4.2.1.35). Catalysed by 3-isopropylmalate/(R)-2-methylmalate dehydratase large subunit: BK054_10060; 3-isopropylmalate/(R)-2-methylmalate dehydratase small subunit: BK054_10055.
4. D-erythro-3-Methylmalate <=> 2-Oxobutanoate. 2-Oxobutanoate + CO2 + NADH + H+ <=> D-erythro-3-Methylmalate + NAD+ (R00994, EC 1.1.1.85). Catalysed by 3-isopropylmalate dehydrogenase: BK054_10050.

Thiamine salvage pathway, HMP/HET => TMP (module M00899, partly present):
1. 5-(2-Hydroxyethyl)-4-methylthiazole <=> 4-Methyl-5-(2-phosphooxyethyl)thiazole. Reaction R04448.
2. New starting compound: 4-Amino-5-hydroxymethyl-2-methylpyrimidine <=> 4-Amino-2-methyl-5-(phosphooxymethyl)pyrimidine. ATP + 4-Amino-5-hydroxymethyl-2-methylpyrimidine <=> ADP + 4-Amino-2-methyl-5-(phosphooxymethyl)pyrimidine (R03471, EC 2.7.1.49). Catalysed by hydroxymethylpyrimidine/phosphomethylpyrimidine kinase: BK054_03765.
3. 4-Amino-2-methyl-5-(phosphooxymethyl)pyrimidine <=> 4-Amino-5-hydroxymethyl-2-methylpyrimidine diphosphate. Reaction R04509 (BK054_03765), as in step 7 of module M00127.
4. 4-Amino-5-hydroxymethyl-2-methylpyrimidine diphosphate + 4-Methyl-5-(2-phosphooxyethyl)thiazole <=> Thiamin monophosphate. 4-Amino-5-hydroxymethyl-2-methylpyrimidine diphosphate + 4-Methyl-5-(2-phosphooxyethyl)thiazole <=> Diphosphate + Thiamin monophosphate (R03223, EC 2.5.1.3). Catalysed by thiamine-phosphate pyrophosphorylase: BK054_03760, BK054_03770.

Serine biosynthesis, glycerate-3P => serine (module M00020, partly present):
1. 3-Phospho-D-glycerate <=> 3-Phosphonooxypyruvate. 3-Phospho-D-glycerate + NAD+ <=> 3-Phosphonooxypyruvate + NADH + H+ (R01513, EC 1.1.1.95). Catalysed by D-3-phosphoglycerate dehydrogenase / 2-oxoglutarate reductase: BK054_04865, BK054_10120.
2. 3-Phosphonooxypyruvate <=> O-Phospho-L-serine. O-Phospho-L-serine + 2-Oxoglutarate <=> 3-Phosphonooxypyruvate + L-Glutamate (R04173, EC 2.6.1.52). Catalysed by phosphoserine aminotransferase: BK054_10115.
3. O-Phospho-L-serine <=> L-Serine. Reaction R00582.

Acylglycerol degradation (module M00098, partly present):
1. Triacylglycerol <=> 1,2-Diacyl-sn-glycerol. Triacylglycerol + H2O <=> 1,2-Diacyl-sn-glycerol + Fatty acid (R02250, EC 3.1.1.3). Catalysed by triacylglycerol lipase: BK054_13610.
2. 1,2-Diacyl-sn-glycerol <=> 1-Acylglycerol. 1,2-Diacyl-sn-glycerol + H2O <=> 1-Acylglycerol + Fatty acid (R02687, EC 3.1.1.3). Catalysed by triacylglycerol lipase: BK054_13610.
3. 1-Acylglycerol <=> Glycerol. Reaction R01351.

Guanine ribonucleotide degradation, GMP => Urate (module M00959, partly present):
1. GMP <=> Guanosine. GMP + H2O <=> Guanosine + Orthophosphate (R01227, EC 3.1.3.5). Catalysed by 5'/3'-nucleotidase: BK054_07220.
2. Guanosine <=> Guanine. Guanosine + Orthophosphate <=> Guanine + alpha-D-Ribose 1-phosphate (R02147, EC 2.4.2.1). Catalysed by purine-nucleoside phosphorylase: BK054_10340.
3. Guanine <=> Xanthine. Reaction R01676.
4. Xanthine <=> Urate. Reaction R02103 or R02107.

Further reactions:
(S)-3-Hydroxyhexadecanoyl-CoA <=> 3-Oxopalmitoyl-CoA. (S)-3-Hydroxyhexadecanoyl-CoA + NAD+ <=> 3-Oxopalmitoyl-CoA + NADH + H+ (R04737, EC 1.1.1.35). Catalysed by 3-hydroxyacyl-CoA dehydrogenase: BK054_12500.
3-Oxopalmitoyl-CoA <=> Tetradecanoyl-CoA + Acetyl-CoA. Tetradecanoyl-CoA + Acetyl-CoA <=> CoA + 3-Oxopalmitoyl-CoA (R03991, EC 2.3.1.16). Catalysed by acetyl-CoA acyltransferase: BK054_12495.
(S)-3-Hydroxytetradecanoyl-CoA <=> 3-Oxotetradecanoyl-CoA. (S)-3-Hydroxytetradecanoyl-CoA + NAD+ <=> 3-Oxotetradecanoyl-CoA + NADH (R04739, EC 1.1.1.35). Catalysed by 3-hydroxyacyl-CoA dehydrogenase: BK054_12500.
3-Oxotetradecanoyl-CoA <=> Lauroyl-CoA + Acetyl-CoA. Lauroyl-CoA + Acetyl-CoA <=> CoA + 3-Oxotetradecanoyl-CoA (R03858, EC 2.3.1.16). Catalysed by acetyl-CoA acyltransferase: BK054_12495.
(S)-3-Hydroxydodecanoyl-CoA <=> 3-Oxododecanoyl-CoA. (S)-3-Hydroxydodecanoyl-CoA + NAD+ <=> 3-Oxododecanoyl-CoA + NADH + H+ (R04741, EC 1.1.1.35). Catalysed by 3-hydroxyacyl-CoA dehydrogenase: BK054_12500.
3-Oxododecanoyl-CoA <=> Decanoyl-CoA + Acetyl-CoA. Decanoyl-CoA + Acetyl-CoA <=> CoA + 3-Oxododecanoyl-CoA (R04742, EC 2.3.1.16). Catalysed by acetyl-CoA acyltransferase: BK054_12495.
(S)-Hydroxydecanoyl-CoA <=> 3-Oxodecanoyl-CoA. (S)-Hydroxydecanoyl-CoA + NAD+ <=> 3-Oxodecanoyl-CoA + NADH + H+ (R04743, EC 1.1.1.35). Catalysed by 3-hydroxyacyl-CoA dehydrogenase: BK054_12500.
3-Oxodecanoyl-CoA <=> Octanoyl-CoA + Acetyl-CoA. Octanoyl-CoA + Acetyl-CoA <=> CoA + 3-Oxodecanoyl-CoA (R03778, EC 2.3.1.16). Catalysed by acetyl-CoA acyltransferase: BK054_12495.
(S)-3-Hydroxyoctanoyl-CoA <=> 3-Oxooctanoyl-CoA. (S)-3-Hydroxyoctanoyl-CoA + NAD+ <=> 3-Oxooctanoyl-CoA + NADH + H+ (R04745, EC 1.1.1.35). Catalysed by 3-hydroxyacyl-CoA dehydrogenase: BK054_12500.
3-Oxooctanoyl-CoA <=> Hexanoyl-CoA + Acetyl-CoA. Hexanoyl-CoA + Acetyl-CoA <=> CoA + 3-Oxooctanoyl-CoA (R04747, EC 2.3.1.16). Catalysed by acetyl-CoA acyltransferase: BK054_12495.
(S)-Hydroxyhexanoyl-CoA <=> 3-Oxohexanoyl-CoA. (S)-Hydroxyhexanoyl-CoA + NAD+ <=> 3-Oxohexanoyl-CoA + NADH + H+ (R04748, EC 1.1.1.35). Catalysed by 3-hydroxyacyl-CoA dehydrogenase: BK054_12500.
3-Oxohexanoyl-CoA <=> Butanoyl-CoA + Acetyl-CoA. Acetyl-CoA + Butanoyl-CoA <=> CoA + 3-Oxohexanoyl-CoA (R01177, EC 2.3.1.16, 2.3.1.9). Catalysed by acetyl-CoA C-acetyltransferase: BK054_00945; acetyl-CoA acyltransferase: BK054_12495.
Crotonoyl-CoA <=> (S)-3-Hydroxybutanoyl-CoA. (S)-3-Hydroxybutanoyl-CoA <=> Crotonoyl-CoA + H2O (R03026, EC 4.2.1.150). Catalysed by short-chain-enoyl-CoA hydratase: BK054_04270.
(S)-3-Hydroxybutanoyl-CoA <=> Acetoacetyl-CoA. (S)-3-Hydroxybutanoyl-CoA + NAD+ <=> Acetoacetyl-CoA + NADH + H+ (R01975, EC 1.1.1.35). Catalysed by 3-hydroxyacyl-CoA dehydrogenase: BK054_12500.
Delta7-Avenasterol <=> 5-Dehydroavenasterol. Delta7-Avenasterol + 2 Ferrocytochrome b5 + Oxygen + 2 H+ <=> 5-Dehydroavenasterol + 2 Ferricytochrome b5 + 2 H2O (R07486, EC 1.14.19.20). Catalysed by Delta7-sterol 5-desaturase: BK054_13345.
Episterol <=> 5-Dehydroepisterol. Episterol + 2 Ferrocytochrome b5 + Oxygen + 2 H+ <=> 5-Dehydroepisterol + 2 Ferricytochrome b5 + 2 H2O (R07491, EC 1.14.19.20). Catalysed by Delta7-sterol 5-desaturase: BK054_13345.
3-Oxopropanoate <=> 3-Hydroxypropanoate. 3-Hydroxypropanoate + NADP+ <=> 3-Oxopropanoate + NADPH + H+ (R09289, EC 1.1.1.-). Catalysed by 3-hydroxy acid dehydrogenase / malonic semialdehyde reductase: BK054_07525.
Lathosterol <=> 7-Dehydrocholesterol. Lathosterol + 2 Ferrocytochrome b5 + Oxygen + 2 H+ <=> 7-Dehydrocholesterol + 2 Ferricytochrome b5 + 2 H2O (R07215, EC 1.14.19.20). Catalysed by Delta7-sterol 5-desaturase: BK054_13345.
3-Oxo-OPC8-CoA <=> OPC6-CoA. OPC6-CoA + Acetyl-CoA <=> CoA + 3-Oxo-OPC8-CoA (R07891, EC 2.3.1.16). Catalysed by acetyl-CoA acyltransferase: BK054_12495.
3-Oxo-OPC6-CoA <=> OPC4-CoA. OPC4-CoA + Acetyl-CoA <=> CoA + 3-Oxo-OPC6-CoA (R07895, EC 2.3.1.16). Catalysed by acetyl-CoA acyltransferase: BK054_12495.
3-Oxo-OPC4-CoA <=> (+)-7-Isojasmonic acid CoA. (+)-7-Isojasmonic acid CoA + Acetyl-CoA <=> CoA + 3-Oxo-OPC4-CoA (R07899, EC 2.3.1.16). Catalysed by acetyl-CoA acyltransferase: BK054_12495.
(2S)-Ethylmalonyl-CoA <=> (2R)-Ethylmalonyl-CoA (R09979, EC 5.1.99.1). Catalysed by methylmalonyl-CoA/ethylmalonyl-CoA epimerase: BK054_07660.
D-Erythrose 4-phosphate + Glycerone phosphate <=> Sedoheptulose 1,7-bisphosphate. Sedoheptulose 1,7-bisphosphate <=> Glycerone phosphate + D-Erythrose 4-phosphate (R01829, EC 4.1.2.13). Catalysed by fructose-bisphosphate aldolase, class II: BK054_08585.
5'-Methylthioadenosine <=> 5-Methylthio-D-ribose. 5'-Methylthioadenosine + H2O <=> Adenine + 5-Methylthio-D-ribose (R01401, EC 3.2.2.9). Catalysed by adenosylhomocysteine nucleosidase: BK054_05840.
Uroporphyrinogen III <=> Precorrin 2. 2 S-Adenosyl-L-methionine + Uroporphyrinogen III <=> 2 S-Adenosyl-L-homocysteine + Precorrin 2 (R03194, EC 2.1.1.107). Catalysed by uroporphyrin-III C-methyltransferase: BK054_14370.
5-Oxopentanoate <=> Glutarate. 5-Oxopentanoate + NAD+ + H2O <=> Glutarate + NADH + H+ (R02401, EC 1.2.1.20). Catalysed by succinate-semialdehyde dehydrogenase / glutarate-semialdehyde dehydrogenase: BK054_06005, BK054_18025.
Glutaryl-CoA <=> Crotonoyl-CoA. Glutaryl-CoA + Electron-transferring flavoprotein <=> Crotonoyl-CoA + Reduced electron-transferring flavoprotein + CO2 (R02488, EC 1.3.8.6). Catalysed by glutaryl-CoA dehydrogenase: BK054_06820.
alpha-D-Glucose 6-phosphate <=> beta-D-Glucose 6-phosphate (R02739, EC 5.3.1.9). Catalysed by glucose-6-phosphate isomerase: BK054_06220.
Uridine <=> alpha-D-Ribose 1-phosphate. Uridine + Orthophosphate <=> Uracil + alpha-D-Ribose 1-phosphate (R01876, EC 2.4.2.3). Catalysed by uridine phosphorylase: BK054_13045.
2-Methoxy-6-all-trans-polyprenyl-1,4-benzoquinol <=> 5-Methoxy-2-methyl-3-(all-trans-polyprenyl)benzene-1,4-diol. S-Adenosyl-L-methionine + 2-Methoxy-6-all-trans-polyprenyl-1,4-benzoquinol <=> S-Adenosyl-L-homocysteine + 5-Methoxy-2-methyl-3-(all-trans-polyprenyl)benzene-1,4-diol (R09737, EC 2.1.1.201). Catalysed by demethylmenaquinone methyltransferase / 2-methoxy-6-polyprenyl-1,4-benzoquinol methylase: BK054_08605.
UDP-glucose <=> UDP-glucuronate. UDP-glucose + H2O + 2 NAD+ <=> UDP-glucuronate + 2 NADH + 2 H+ (R00286, EC 1.1.1.22). Catalysed by UDPglucose 6-dehydrogenase: BK054_16095.
Cob(II)yrinate a,c diamide <=> Adenosyl cobyrinate a,c diamide. 2 ATP + 2 Cob(II)yrinate a,c diamide + [Reduced NADPH---hemoprotein reductase] <=> 2 Triphosphate + 2 Adenosyl cobyrinate a,c diamide + [Oxidized NADPH---hemoprotein reductase] (R12184, EC 2.5.1.17). Catalysed by cob(I)alamin adenosyltransferase: BK054_09350.
Dimethylbenzimidazole <=> N1-(5-Phospho-alpha-D-ribosyl)-5,6-dimethylbenzimidazole. Nicotinate D-ribonucleotide + Dimethylbenzimidazole <=> Nicotinate + N1-(5-Phospho-alpha-D-ribosyl)-5,6-dimethylbenzimidazole + H+ (R04148, EC 2.4.2.21). Catalysed by nicotinate-nucleotide--dimethylbenzimidazole phosphoribosyltransferase: BK054_09770.
N1-(5-Phospho-alpha-D-ribosyl)-5,6-dimethylbenzimidazole <=> alpha-Ribazole. N1-(5-Phospho-alpha-D-ribosyl)-5,6-dimethylbenzimidazole + H2O <=> alpha-Ribazole + Orthophosphate (R04594, EC 3.1.3.73). Catalysed by alpha-ribazole phosphatase: BK054_09760.
Adenosine-GDP-cobinamide + alpha-Ribazole <=> Cobamide coenzyme. Cobamide coenzyme + GMP <=> Adenosine-GDP-cobinamide + alpha-Ribazole (R05223, EC 2.7.8.26). Catalysed by adenosylcobinamide-GDP ribazoletransferase: BK054_09765.
2-Hydroxy-6-ketononatrienedioate <=> 2-Hydroxy-2,4-pentadienoate. 2-Hydroxy-6-ketononatrienedioate + H2O <=> 2-Hydroxy-2,4-pentadienoate + Fumarate (R06789, EC 3.7.1.14). Catalysed by 2-hydroxy-6-oxonona-2,4-dienedioate hydrolase: BK054_03505.
Phenylacetic acid <=> Phenylacetyl-CoA. ATP + Phenylacetic acid + CoA <=> AMP + Diphosphate + Phenylacetyl-CoA (R02539, EC 6.2.1.30). Catalysed by phenylacetate-CoA ligase: BK054_05295.
(3S)-3-Hydroxyadipyl-CoA <=> 3-Oxoadipyl-CoA. (3S)-3-Hydroxyadipyl-CoA + NAD+ <=> 3-Oxoadipyl-CoA + NADH + H+ (R06941, EC 1.1.1.157). Catalysed by 3-hydroxybutyryl-CoA dehydrogenase: BK054_15300.
3-Oxoadipyl-CoA <=> Succinyl-CoA. Succinyl-CoA + Acetyl-CoA <=> CoA + 3-Oxoadipyl-CoA (R00829, EC 2.3.1.16). Catalysed by acetyl-CoA acyltransferase: BK054_12495.
3,4-Dihydroxy-L-phenylalanine <=> 4,5-seco-Dopa. 3,4-Dihydroxy-L-phenylalanine + Oxygen <=> 4,5-seco-Dopa (R08836, EC 1.13.11.-). Catalysed by 4,5-DOPA dioxygenase extradiol: BK054_14155.
Coproporphyrin III <=> Fe-coproporphyrin III. Fe-coproporphyrin III + 2 H+ <=> Coproporphyrin III + Fe2+ (R11329, EC 4.99.1.9). Catalysed by protoporphyrin/coproporphyrin ferrochelatase: BK054_04255.
Glycine <=> Iminoglycine. Glycine + Oxygen <=> Iminoglycine + Hydrogen peroxide (R07463, EC 1.4.3.19). Catalysed by glycine oxidase: BK054_03270.
(Z)-But-2-ene-1,2,3-tricarboxylate <=> (2S,3R)-3-Hydroxybutane-1,2,3-tricarboxylate. (2S,3R)-3-Hydroxybutane-1,2,3-tricarboxylate <=> (Z)-But-2-ene-1,2,3-tricarboxylate + H2O (R04425, EC 4.2.1.99). Catalysed by aconitate hydratase 2 / 2-methylisocitrate dehydratase: BK054_10715; aconitate hydratase A / 2-methylisocitrate dehydratase: BK054_10725, BK054_13145.
L-Leucine <=> 4-Methyl-2-oxopentanoate. L-Leucine + 2-Oxoglutarate <=> 4-Methyl-2-oxopentanoate + L-Glutamate (R01090, EC 2.6.1.42). Catalysed by branched-chain amino acid aminotransferase: BK054_09660, BK054_17610.
4-Methyl-2-oxopentanoate + Thiamin diphosphate <=> 3-Methyl-1-hydroxybutyl-ThPP + CO2 (R07601, EC 1.2.4.4). Catalysed by 2-oxoisovalerate dehydrogenase E1 component: BK054_11495.
3-Methyl-1-hydroxybutyl-ThPP + Enzyme N6-(lipoyl)lysine <=> [Dihydrolipoyllysine-residue (2-methylpropanoyl)transferase] S-(3-methylbutanoyl)dihydrolipoyllysine + Thiamin diphosphate (R07602, EC 1.2.4.4). Catalysed by 2-oxoisovalerate dehydrogenase E1 component: BK054_11495.
3-Methylcrotonyl-CoA <=> 3-Methylglutaconyl-CoA. ATP + 3-Methylcrotonyl-CoA + HCO3- <=> ADP + Orthophosphate + 3-Methylglutaconyl-CoA (R04138, EC 6.4.1.4). Catalysed by 3-methylcrotonyl-CoA carboxylase beta subunit: BK054_00045.
(S)-3-Hydroxy-3-methylglutaryl-CoA <=> Acetoacetate. (S)-3-Hydroxy-3-methylglutaryl-CoA <=> Acetyl-CoA + Acetoacetate (R01360, EC 4.1.3.4). Catalysed by hydroxymethylglutaryl-CoA lyase: BK054_17545.
D-Glyceraldehyde 3-phosphate + Pyruvate <=> 1-Deoxy-D-xylulose 5-phosphate. Pyruvate + D-Glyceraldehyde 3-phosphate <=> 1-Deoxy-D-xylulose 5-phosphate + CO2 (R05636, EC 2.2.1.7). Catalysed by 1-deoxy-D-xylulose-5-phosphate synthase: BK054_07880.
Oxaloacetate <=> L-Aspartate. L-Aspartate + 2-Oxoglutarate <=> Oxaloacetate + L-Glutamate (R00355, EC 2.6.1.1). Catalysed by aspartate aminotransferase: BK054_07490, BK054_17705.
Coenzyme M 7-mercaptoheptanoylthreonine-phosphate heterodisulfide <=> Coenzyme B + Coenzyme M. Coenzyme M 7-mercaptoheptanoylthreonine-phosphate heterodisulfide + Dihydromethanophenazine <=> Coenzyme B + Coenzyme M + Methanophenazine (R04540, EC 1.8.98.1). Catalysed by heterodisulfide reductase subunit D: BK054_12245.
Indoleglycerol phosphate <=> Indole. Indoleglycerol phosphate <=> Indole + D-Glyceraldehyde 3-phosphate (R02340, EC 4.2.1.20). Catalysed by tryptophan synthase alpha chain: BK054_06365; tryptophan synthase beta chain: BK054_00850, BK054_06370.
Nitrite <=> Nitric oxide. Nitric oxide + H2O + Ferricytochrome c <=> Nitrite + Ferrocytochrome c + H+ (R00783, EC 1.7.2.1). Catalysed by nitrite reductase (NO-forming): BK054_01865.
Nitrite <=> Nitric oxide. Nitric oxide + H2O + Oxidized azurin <=> Nitrite + Reduced azurin + H+ (R00785, EC 1.7.2.1). Catalysed by nitrite reductase (NO-forming): BK054_01865.
Nitric oxide <=> Nitrous oxide. 2 Nitric oxide + 2 Ferrocytochrome c + 2 H+ <=> Nitrous oxide + 2 Ferricytochrome c + H2O (R00294, EC 1.7.2.5). Catalysed by nitric oxide reductase subunit B: BK054_01895.
Acetate <=> Acetyl-CoA. ATP + Acetate + CoA <=> AMP + Diphosphate + Acetyl-CoA (R00235, EC 6.2.1.1). Catalysed by acetyl-CoA synthetase: BK054_14870.
L-Gulonate <=> L-Gulono-1,4-lactone. L-Gulono-1,4-lactone + H2O <=> L-Gulonate (R02933, EC 3.1.1.17). Catalysed by gluconolactonase: BK054_00500.
5,10-Methylenetetrahydrofolate <=> 5-Methyltetrahydrofolate. 5-Methyltetrahydrofolate + NAD+ <=> 5,10-Methylenetetrahydrofolate + NADH + H+ (R07168, EC 1.5.1.54). Catalysed by methylenetetrahydrofolate reductase (NADH): BK054_06845.
2-Oxo-3-hydroxy-4-phosphobutanoate <=> O-Phospho-4-hydroxy-L-threonine. O-Phospho-4-hydroxy-L-threonine + 2-Oxoglutarate <=> 2-Oxo-3-hydroxy-4-phosphobutanoate + L-Glutamate (R05085, EC 2.6.1.52). Catalysed by phosphoserine aminotransferase: BK054_10115.
3-Amino-2-oxopropyl phosphate <=> Pyridoxine phosphate. 3-Amino-2-oxopropyl phosphate + 1-Deoxy-D-xylulose 5-phosphate <=> Pyridoxine phosphate + Orthophosphate + 2 H2O (R05838, EC 2.6.99.2). Catalysed by pyridoxine 5-phosphate synthase: BK054_08165.
Pyridoxine phosphate <=> Pyridoxal phosphate. Pyridoxine phosphate + Oxygen <=> Hydrogen peroxide + Pyridoxal phosphate (R00278, EC 1.4.3.5). Catalysed by pyridoxamine 5'-phosphate oxidase: BK054_16715.
IMP <=> Inosine. IMP + H2O <=> Inosine + Orthophosphate (R01126, EC 3.1.3.5). Catalysed by 5'/3'-nucleotidase: BK054_07220.
AMP <=> Adenosine. AMP + H2O <=> Adenosine + Orthophosphate (R00183, EC 3.1.3.5). Catalysed by 5'/3'-nucleotidase: BK054_07220.
Inosine <=> Hypoxanthine. Inosine + Orthophosphate <=> Hypoxanthine + alpha-D-Ribose 1-phosphate (R01863, EC 2.4.2.1). Catalysed by purine-nucleoside phosphorylase: BK054_10340.
Thiamin monophosphate <=> Thiamine. Thiamin monophosphate + H2O <=> Thiamine + Orthophosphate (R02135, EC 3.1.3.1, 3.1.3.100). Catalysed by alkaline phosphatase: BK054_13330; ribosome biogenesis GTPase / thiamine phosphate phosphatase: BK054_08725.
Thiamine <=> Thiamin diphosphate. ATP + Thiamine <=> AMP + Thiamin diphosphate (R00619, EC 2.7.6.2). Catalysed by thiamine pyrophosphokinase: BK054_14095.
2-trans,6-trans-Farnesal <=> Farnesoic acid. 2-trans,6-trans-Farnesal + NAD+ + H2O <=> Farnesoic acid + NADH + H+ (R08146, EC 1.2.1.3). Catalysed by aldehyde dehydrogenase (NAD+): BK054_12625.
ADP-glucose <=> Amylose. ADP-glucose + Amylose <=> ADP + Amylose (R02421, EC 2.4.1.21). Catalysed by starch synthase: BK054_06055.
L-Threonine <=> 2-Oxobutanoate. L-Threonine <=> 2-Oxobutanoate + Ammonia (R00996, EC 4.3.1.19). Catalysed by threonine dehydratase: BK054_09890, BK054_16975.
S-Adenosyl-L-homocysteine <=> S-Ribosyl-L-homocysteine. S-Adenosyl-L-homocysteine + H2O <=> S-Ribosyl-L-homocysteine + Adenine (R00194, EC 3.2.2.9). Catalysed by adenosylhomocysteine nucleosidase: BK054_05840.
7,8-Dihydroneopterin 3'-triphosphate <=> 6-Pyruvoyltetrahydropterin. 7,8-Dihydroneopterin 3'-triphosphate <=> 6-Pyruvoyltetrahydropterin + Triphosphate (R04286, EC 4.2.3.12). Catalysed by 6-pyruvoyltetrahydropterin/6-carboxytetrahydropterin synthase: BK054_01490, BK054_06580.
Ammonia <=> L-Glutamine. ATP + L-Glutamate + Ammonia <=> ADP + Orthophosphate + L-Glutamine (R00253, EC 6.3.1.2). Catalysed by glutamine synthetase: BK054_13625.
(2R)-3-Sulfolactate <=> 3-Sulfopyruvate. (2R)-3-Sulfolactate + NAD+ <=> 3-Sulfopyruvate + NADH + H+ (R07136, EC 1.1.1.37). Catalysed by malate dehydrogenase: BK054_11895.
N-Acetylornithine <=> L-Ornithine. N-Acetylornithine + H2O <=> Acetate + L-Ornithine (R00669, EC 3.5.1.16). Catalysed by acetylornithine deacetylase: BK054_05015.
L-Serine <=> Pyruvate. L-Serine <=> Pyruvate + Ammonia (R00220, EC 4.3.1.17, 4.3.1.19). Catalysed by L-serine dehydratase: BK054_10865; threonine dehydratase: BK054_09890, BK054_16975.
3-Aminopropanal <=> beta-Alanine. 3-Aminopropanal + NAD+ + H2O <=> beta-Alanine + NADH + H+ (R00904, EC 1.2.1.3). Catalysed by aldehyde dehydrogenase (NAD+): BK054_12625.
8-Amino-7-(carboxyamino)nonanoate <=> Dethiobiotin. 8-Amino-7-(carboxyamino)nonanoate + ATP <=> Dethiobiotin + ADP + Orthophosphate (R12934, EC 6.3.3.3). Catalysed by dethiobiotin synthetase: BK054_16175.
UDP-2-acetamido-2-deoxy-alpha-D-ribo-hex-3-uluronate <=> UDP-2-acetamido-3-amino-2,3-dideoxy-alpha-D-glucuronate. UDP-2-acetamido-2-deoxy-alpha-D-ribo-hex-3-uluronate + L-Glutamate <=> UDP-2-acetamido-3-amino-2,3-dideoxy-alpha-D-glucuronate + 2-Oxoglutarate (R10141, EC 2.6.1.98). Catalysed by UDP-2-acetamido-2-deoxy-ribo-hexuluronate aminotransferase: BK054_08485, BK054_11990.
Decaprenol phosphate + UDP-N-acetyl-D-glucosamine <=> GlcNAc-pyrophosphoryldecaprenol. UDP-N-acetyl-D-glucosamine + Decaprenol phosphate <=> UMP + GlcNAc-pyrophosphoryldecaprenol (R12075, EC 2.7.8.35). Catalysed by UDP-GlcNAc:undecaprenyl-phosphate/decaprenyl-phosphate GlcNAc-1-phosphate transferase: BK054_15550.
N4-Acetylaminobutanal <=> 4-Acetamidobutanoate. N4-Acetylaminobutanal + NAD+ + H2O <=> 4-Acetamidobutanoate + NADH + H+ (R05050, EC 1.2.1.3). Catalysed by aldehyde dehydrogenase (NAD+): BK054_12625.
(S)-Malate <=> Pyruvate + CO2. (S)-Malate + NADP+ <=> Pyruvate + CO2 + NADPH + H+ (R00216, EC 1.1.1.40). Catalysed by malate dehydrogenase (oxaloacetate-decarboxylating)(NADP+): BK054_08040.
UDP-alpha-D-galactose <=> UDP-glucose. UDP-glucose <=> UDP-alpha-D-galactose (R00291, EC 5.1.3.2). Catalysed by UDP-glucose 4-epimerase: BK054_12110, BK054_15525.
1-Acyl-sn-glycerol 3-phosphate <=> Phosphatidate. Phosphatidate + CoA <=> 1-Acyl-sn-glycerol 3-phosphate + Acyl-CoA (R02241, EC 2.3.1.51). Catalysed by 1-acyl-sn-glycerol-3-phosphate acyltransferase: BK054_04555, BK054_05655.
2,5-Dioxopentanoate <=> 2-Oxoglutarate. 2,5-Dioxopentanoate + NADP+ + H2O <=> 2-Oxoglutarate + NADPH + H+ (R00264, EC 1.2.1.3). Catalysed by aldehyde dehydrogenase (NAD+): BK054_12625.
1,6-Anhydro-N-acetyl-beta-muramate <=> N-Acetylmuramic acid 6-phosphate. ATP + 1,6-Anhydro-N-acetyl-beta-muramate + H2O <=> ADP + N-Acetylmuramic acid 6-phosphate (R12755, EC 2.7.1.170). Catalysed by anhydro-N-acetylmuramic acid kinase: BK054_00630.
Prephenate <=> 3-(4-Hydroxyphenyl)pyruvate. Prephenate + NAD+ <=> 3-(4-Hydroxyphenyl)pyruvate + CO2 + NADH + H+ (R01728, EC 1.3.1.12). Catalysed by prephenate dehydrogenase: BK054_06675.
Succinate semialdehyde <=> Succinate. Succinate semialdehyde + NAD+ + H2O <=> Succinate + NADH + H+ (R00713, EC 1.2.1.16). Catalysed by succinate-semialdehyde dehydrogenase / glutarate-semialdehyde dehydrogenase: BK054_06005, BK054_18025.
Succinate semialdehyde <=> Succinate. Succinate semialdehyde + NADP+ + H2O <=> Succinate + NADPH + H+ (R00714, EC 1.2.1.16, 1.2.1.79). Catalysed by succinate-semialdehyde dehydrogenase / glutarate-semialdehyde dehydrogenase: BK054_06005, BK054_18025.
alpha-D-Glucose 6-phosphate <=> D-Glucose 1-phosphate. D-Glucose 1-phosphate <=> alpha-D-Glucose 6-phosphate (R00959, EC 5.4.2.2). Catalysed by phosphoglucomutase: BK054_00795.
L-Ornithine <=> D-Ornithine (R00672, EC 5.1.1.12). Catalysed by ornithine racemase: BK054_13435.
L-Arogenate <=> L-Phenylalanine. L-Arogenate <=> L-Phenylalanine + H2O + CO2 (R00691, EC 4.2.1.51). Catalysed by prephenate dehydratase: BK054_16800.
L-Glutamate 5-semialdehyde <=> L-Glutamate. L-Glutamate 5-semialdehyde + NADP+ + H2O <=> L-Glutamate + NADPH + H+ (R13148, EC 1.2.1.88). Catalysed by 1-pyrroline-5-carboxylate dehydrogenase: BK054_07470.
D-Glucose 1-phosphate <=> D-Glucose 6-phosphate (R08639, EC 5.4.2.2). Catalysed by phosphoglucomutase: BK054_00795.
Hexadecanoic acid <=> Palmitoyl-CoA. ATP + Hexadecanoic acid + CoA <=> AMP + Palmitoyl-CoA + Diphosphate (R01280, EC 6.2.1.3). Catalysed by long-chain-fatty-acid---CoA ligase: BK054_12510.
Ubiquinone + NADH + H+ => Ubiquinol + NAD+. Ubiquinone + NADH + H+ + 4 H+ <=> Ubiquinol + NAD+ + 4 H+ (R11945, EC 7.1.1.2). Catalysed by NADH-quinone oxidoreductase subunit A: BK054_06475; NADH-quinone oxidoreductase subunit B: BK054_06470; NADH-quinone oxidoreductase subunit C: BK054_06465; NADH-quinone oxidoreductase subunit D: BK054_06460; NADH-quinone oxidoreductase subunit E: BK054_06455; NADH-quinone oxidoreductase subunit F: BK054_06450; NADH-quinone oxidoreductase subunit G: BK054_06445; NADH-quinone oxidoreductase subunit H: BK054_06440; NADH-quinone oxidoreductase subunit I: BK054_06435; NADH-quinone oxidoreductase subunit J: BK054_06430; NADH-quinone oxidoreductase subunit K: BK054_06425; NADH-quinone oxidoreductase subunit L: BK054_06420; NADH-quinone oxidoreductase subunit M: BK054_06415; NADH-quinone oxidoreductase subunit N: BK054_06410.
D-Ribose 5-phosphate <=> 5-Phospho-alpha-D-ribose 1-diphosphate. ATP + D-Ribose 5-phosphate <=> AMP + 5-Phospho-alpha-D-ribose 1-diphosphate (R01049, EC 2.7.6.1). Catalysed by ribose-phosphate pyrophosphokinase: BK054_04725.
2-Oxoadipate <=> Glutaryl-CoA. 2-Oxoadipate + CoA + NAD+ <=> Glutaryl-CoA + CO2 + NADH + H+ (R01933, EC 1.2.1.-). Catalysed by dihydrolipoyl dehydrogenase: BK054_09290, BK054_14115; 2-oxoglutarate dehydrogenase E2 component (dihydrolipoamide succinyltransferase): BK054_02175, BK054_07775.
Malonyl-[acyl-carrier protein] + Hexadecanoyl-[acp] <=> 3-Oxostearoyl-[acp]. Hexadecanoyl-[acp] + Malonyl-[acyl-carrier protein] <=> 3-Oxostearoyl-[acp] + Acyl-carrier protein + CO2 (R07762, EC 2.3.1.179, 2.3.1.41). Catalysed by 3-oxoacyl-[acyl-carrier-protein] synthase I: BK054_05435; 3-oxoacyl-[acyl-carrier-protein] synthase II: BK054_04495, BK054_05355, BK054_05360.
3-Oxostearoyl-[acp] <=> (3R)-3-Hydroxyoctadecanoyl-[acyl-carrier protein]. 3-Oxostearoyl-[acp] + NADPH + H+ <=> (3R)-3-Hydroxyoctadecanoyl-[acyl-carrier protein] + NADP+ (R07763, EC 1.1.1.100). Catalysed by 3-oxoacyl-[acyl-carrier protein] reductase: BK054_05440, BK054_15185.
(3R)-3-Hydroxyoctadecanoyl-[acyl-carrier protein] <=> (2E)-Octadecenoyl-[acp]. (3R)-3-Hydroxyoctadecanoyl-[acyl-carrier protein] <=> (2E)-Octadecenoyl-[acp] + H2O (R07764, EC 2.3.1.-, 4.2.1.-). Catalysed by 3-hydroxyacyl-[acyl-carrier-protein] dehydratase: BK054_05325.
(2E)-Octadecenoyl-[acp] <=> Octadecanoyl-[acyl-carrier protein]. (2E)-Octadecenoyl-[acp] + NADH + H+ <=> Octadecanoyl-[acyl-carrier protein] + NAD+ (R07765, EC 1.3.1.9). Catalysed by enoyl-[acyl-carrier protein] reductase II: BK054_14875.
Retinol <=> Retinal. Retinol + NAD+ <=> Retinal + NADH + H+ (R02124, EC 1.1.1.1). Catalysed by alcohol dehydrogenase, propanol-preferring: BK054_16355.
CoA <=> Acyl-carrier protein. CoA + Apo-[acyl-carrier protein] <=> Adenosine 3',5'-bisphosphate + Acyl-carrier protein (R01625, EC 2.7.8.-). Catalysed by 4'-phosphopantetheinyl transferase: BK054_03845.
Acyl-carrier protein <=> Pantetheine 4'-phosphate. Acyl-carrier protein + H2O <=> Pantetheine 4'-phosphate + Apo-[acyl-carrier protein] (R01623, EC 3.1.4.14). Catalysed by acyl carrier protein phosphodiesterase: BK054_17500.
